Cardiolipin Biosynthesis CL(10:0/13:0/19:0/24:0) (SMP0177120, PW178812)

Organism: Homo sapiens
Category: Metabolic

Description:
Cardiolipin (CL) is an important component of the inner mitochondrial membrane where it constitutes about 20% of the total lipid composition. It is essential for the optimal function of numerous enzymes that are involved in mitochondrial energy metabolism (Wikipedia). Cardiolipin biosynthesis occurs mainly in the mitochondria, but there also exists an alternative synthesis route for CDP-diacylglycerol that takes place in the endoplasmic reticulum. This second route may supplement this pathway. All membrane-localized enzymes are coloured dark green in the image. First, dihydroxyacetone phosphate (or glycerone phosphate) from glycolysis is used by the cytosolic enzyme glycerol-3-phosphate dehydrogenase [NAD(+)] to synthesize sn-glycerol 3-phosphate. Second, the mitochondrial outer membrane enzyme glycerol-3-phosphate acyltransferase esterifies an acyl-group to the sn-1 position of sn-glycerol 3-phosphate to form 1-acyl-sn-glycerol 3-phosphate (lysophosphatidic acid or LPA). Third, the enzyme 1-acyl-sn-glycerol-3-phosphate acyltransferase converts LPA into phosphatidic acid (PA or 1,2-diacyl-sn-glycerol 3-phosphate) by esterifying an acyl-group to the sn-2 position of the glycerol backbone. PA is then transferred to the inner mitochondrial membrane to continue cardiolipin synthesis. Fourth, magnesium-dependent phosphatidate cytidylyltransferase catalyzes the conversion of PA into CDP-diacylglycerol. Fifth, CDP-diacylglycerol--glycerol-3-phosphate 3-phosphatidyltransferase synthesizes phosphatidylglycerophosphate (PGP). Sixth, phosphatidylglycerophosphatase and protein-tyrosine phosphatase dephosphorylates PGP to form phosphatidylglycerol (PG). Last, cardiolipin synthase catalyzes the synthesis of cardiolipin by transferring a phosphatidyl group from a second CDP-diacylglycerol to PG. It requires a divalent metal cation cofactor.

References:
PMID 16678169, PMID 21173190, PMID 22409430, PMID 18238778, PMID 24549054, PMID 7772607, PMID 14702039, PMID 17974005